Path2Models BMID000000142160: Carbon fixation pathways in prokaryotes
Organism: Clostridium difficile BI1
23 reactions and 52 genes.
The model assigns no subsystems; reactions are grouped by the KEGG pathway of their KEGG reaction, so a group may be only a fragment of its pathway. Arrows are two-way because the pipeline did not curate directions.

reaction | equation | compartment | EC | gene rule | PMID
2-oxoglutarate:ferredoxin oxidoreductase (decarboxylating) | 2 H(+) + CO(2) + 2 reduced ferredoxin + succinyl-CoA(5-) ⇌ CoA + 2 oxidized ferredoxin + 2-oxoglutarate | intracellular | 1.2.7.3 | CDBI1_00645 or CDBI1_00650 or CDBI1_00655 or CDBI1_00660 or CDBI1_10665 or CDBI1_10670 or CDBI1_10680 or CDBI1_00210 or CDBI1_03455 | -
Isocitrate:NADP+ oxidoreductase (decarboxylating) | CO(2) + 2-oxoglutarate + NADPH ⇌ NADP(+) + isocitrate(3-) | intracellular | 1.1.1.42 | CDBI1_04015 | -
isocitrate hydro-lyase (cis-aconitate-forming) | H2O + cis-aconitate(3-) ⇌ isocitrate(3-) | intracellular | 4.2.1.3 | CDBI1_04010 | -
5,10-methylenetetrahydrofolate:NADP+ oxidoreductase | (6R)-5,10-methylenetetrahydrofolate + NADP(+) ⇌ (6R)-5,10-methenyltetrahydrofolate + NADPH | intracellular | 1.5.1.5 | CDBI1_03440 | -
5,10-Methenyltetrahydrofolate 5-hydrolase (decyclizing) | H2O + (6R)-5,10-methenyltetrahydrofolate ⇌ H(+) + 10-formyltetrahydrofolate(2-) | intracellular | 3.5.4.9, 6.3.4.3 | CDBI1_03440 | -
Formate:tetrahydrofolate ligase (ADP-forming) | ATP + formate + (6S)-5,6,7,8-tetrahydrofolate ⇌ 10-formyltetrahydrofolate(2-) + ADP + phosphate | intracellular | 3.5.4.9, 6.3.4.3 | CDBI1_03430 or CDBI1_01170 or CDBI1_01175 or CDBI1_04050 | -
carbon-monoxide,water:ferredoxin oxidoreductase | CO(2) + reduced ferredoxin ⇌ oxidized ferredoxin + H2O + carbon monoxide(1+) | intracellular | 1.2.7.4 | CDBI1_00950 or CDBI1_00955 or CDBI1_03420 or CDBI1_10060 or CDBI1_10095 or CDBI1_10155 | -
Tetrahydrofolate + Acetyl-CoA <=> 5-Methyltetrahydrofolate + CoA + CO | (6S)-5,6,7,8-tetrahydrofolate + acetyl-CoA(4-) ⇌ 5-methyltetrahydrofolate(2-) + CoA + carbon monoxide(1+) | intracellular | 2.3.1.169 | CDBI1_03465 or CDBI1_03470 or CDBI1_03480 | -
5-Methyltetrahydrofolate:Corrinoid Co-methyltransferase | H(+) + 5-methyltetrahydrofolate(2-) + corrinoid ⇌ (6S)-5,6,7,8-tetrahydrofolate + Methyl-Co(III) corrinoid protein | intracellular | 2.1.1.-, 2.3.1.169 | CDBI1_03475 | -
pyruvate:ferredoxin 2-oxidoreductase (CoA-acetylating) | H(+) + CO(2) + reduced ferredoxin + acetyl-CoA(4-) ⇌ CoA + oxidized ferredoxin + pyruvate | intracellular | 1.2.7.-, 1.2.7.1 | CDBI1_13050 or CDBI1_00195 or CDBI1_00200 or CDBI1_00205 or CDBI1_00210 or CDBI1_03455 or CDBI1_03635 or CDBI1_04970 or CDBI1_16090 | -
Pyruvate:carbon-dioxide ligase (ADP-forming) | pyruvate + ATP + bicarbonate ⇌ H(+) + oxaloacetate + ADP + phosphate | intracellular | 6.4.1.1 | CDBI1_00120 | -
ATP:pyruvate,phosphate phosphotransferase | pyruvate + ATP + phosphate ⇌ H(+) + diphosphate(3-) + AMP + phosphoenolpyruvate | intracellular | 2.7.9.1 | CDBI1_11695 | -
ATP:pyruvate,water phosphotransferase | H2O + pyruvate + ATP ⇌ 2 H(+) + AMP + phosphoenolpyruvate + phosphate | intracellular | 2.7.9.2 | CDBI1_02700 or CDBI1_16480 | -
(S)-malate hydro-lyase (fumarate-forming) | H2O + fumarate(2-) ⇌ (S)-malate | intracellular | 4.2.1.2 | CDBI1_04495 or CDBI1_04500 | -
citrate hydro-lyase (cis-aconitate-forming) | H2O + cis-aconitate(3-) ⇌ citrate | intracellular | 4.2.1.3, 4.2.1.4 | CDBI1_04010 | -
Acetyl-CoA:acetyl-CoA C-acetyltransferase | CoA + acetoacetyl-CoA(4-) ⇌ 2 acetyl-CoA(4-) | intracellular | 2.3.1.16, 2.3.1.9 | CDBI1_04790 or CDBI1_13020 or CDBI1_14265 | -
acetyl-CoA:phosphate acetyltransferase | CoA + acetyl phosphate(2-) ⇌ acetyl-CoA(4-) + phosphate | intracellular | 2.3.1.8 | CDBI1_13055 | -
Acetyl-CoA:carbon-dioxide ligase (ADP-forming) | H(+) + malonyl-CoA(5-) + ADP + phosphate ⇌ acetyl-CoA(4-) + ATP + bicarbonate | intracellular | 6.4.1.2 | CDBI1_09370 or CDBI1_09375 or CDBI1_09380 or CDBI1_09385 | -
ATP:acetate phosphotransferase | acetyl phosphate(2-) + ADP ⇌ acetate + ATP | intracellular | 2.7.2.1, 2.7.2.15 | CDBI1_05280 | -
Vinylacetyl-CoA delta3-delta2-isomerase | crotonoyl-CoA(4-) ⇌ vinylacetyl-CoA(4-) | intracellular | 5.3.3.3 | CDBI1_11310 | -
4-hydroxybutanoyl-CoA hydro-lyase | H2O + vinylacetyl-CoA(4-) ⇌ 4-hydroxybutyryl-CoA(4-) | intracellular | 4.2.1.120 | CDBI1_11310 | -
(S)-3-Hydroxybutanoyl-CoA hydro-lyase | H2O + crotonoyl-CoA(4-) ⇌ (S)-3-hydroxybutanoyl-CoA(4-) | intracellular | 4.2.1.-, 4.2.1.116, 4.2.1.17, 4.2.1.55 | CDBI1_03855 or CDBI1_04780 | -
(S)-3-Hydroxybutanoyl-CoA:NAD+ oxidoreductase | H(+) + NADH(2-) + acetoacetyl-CoA(4-) ⇌ (S)-3-hydroxybutanoyl-CoA(4-) + NAD(+) | intracellular | 1.1.1.157, 1.1.1.211, 1.1.1.35 | CDBI1_04785 | -